Fatty acid synthesis in an organism or community that the file does not name (part 2 of 2)
Subsystem of bigg_universe (cdanielmachado/carveme), a genome-scale metabolic model of an organism or community that the file does not name. It holds 277 reactions.
The model file names no subsystems; reactions are grouped by the subsystem or pathway that their identifiers have in BiGG, VMH, KEGG or MetaCyc, so a group may be only a fragment of its pathway.

135. HMR 2391
   2E,7Z,10Z,13Z,16Z-docosapentaenoyl-CoA + H+ + NADPH ⇌ Adrenyl coenzyme A + NADP+  (cytosol)

136. HMR 2393
   Adrenyl coenzyme A + H+ + NADPH + O2 ⇌ Docosa-4,7,10,13,16-pentaenoyl coenzyme A + 2 H2O + NADP+  (cytosol)

137. Very-Long-Chain 3-Oxoacyl Coenzyme A Synthase
   Adrenyl coenzyme A + H+ + Malonyl CoA ⇌ 3-oxo-tetracosa-9,12,15,18-all-cis-tetraenoyl-CoA + CO2 + CoA  (cytosol)

138. HMR 2374
   3-oxo-dihomo-gama-linolenoyl-CoA + H+ + NADPH ⇌ 3(S)-Hydroxy-Dihomo-Gama-Linolenoyl Coenzyme A + NADP+  (cytosol)

139. HMR 2376
   3(S)-Hydroxy-Dihomo-Gama-Linolenoyl Coenzyme A ⇌ Trans-2-cis,cis,cis-8,11,14-eicosatetraenoyl-CoA + H2O  (cytosol)

140. HMR 2403
   H+ + NADPH + O2 + Tetracosatetraenoyl coenzyme A ⇌ 2 H2O + NADP+ + Tetracosapentaenoyl coenzyme A, n-6  (cytosol)

141. HMR 2472
   H+ + Alpha-Linolenoyl-CoA + NADPH + O2 ⇌ 2 H2O + NADP+ + Stearidonyl coenzyme A  (cytosol)

142. Fatty-acyl-CoA elongation (n-C20:4CoA)
   3 H+ + Malonyl CoA + 2 NADPH + Stearidonyl coenzyme A ⇌ CO2 + CoA + Eicosatetranoyl coenzyme A + H2O + 2 NADP+  (cytosol)

143. HMR 2484
   Eicosatetranoyl coenzyme A + H+ + NADPH + O2 ⇌ 2 H2O + NADP+ + Timnodonyl coenzyme A  (cytosol)

144. Fatty-acyl-CoA elongation (n-C20:5CoA)
   3 H+ + Malonyl CoA + 2 NADPH + Timnodonyl coenzyme A ⇌ Clupanodonyl CoA + CO2 + CoA + H2O + 2 NADP+  (cytosol)

145. HMR 2495
   Clupanodonyl CoA + H+ + NADPH + O2 ⇌ Cervonyl coenzyme A + 2 H2O + NADP+  (cytosol)

146. Very-Long-Chain 3-Oxoacyl Coenzyme A Synthase
   H+ + Alpha-Linolenoyl-CoA + Malonyl CoA ⇌ 3-Oxoeicosa-Cis,Cis,Cis-11,14,17-Trienoyl Coenzyme A + CO2 + CoA  (cytosol)

147. Very-Long-Chain 3-Oxoacyl Coenzyme A Reductase
   3-Oxoeicosa-Cis,Cis,Cis-11,14,17-Trienoyl Coenzyme A + H+ + NADPH ⇌ (3S)-Hydroxy-Eicosa-Cis,Cis,Cis-11,14,17-Trienoyl Coenzyme A + NADP+  (cytosol)

148. Very-Long-Chain (3R)-3-Hydroxyacyl Coenzyme A Dehydratase
   (3S)-Hydroxy-Eicosa-Cis,Cis,Cis-11,14,17-Trienoyl Coenzyme A ⇌ Trans,Cis,Cis,Cis-2,11,14,17-Eicosatetraenoyl Coenzyme A + H2O  (cytosol)

149. HMR 2560
   15(R)-HEPE + H2O ⇌ 15(R)-hydroperoxy-EPE + 2 H+  (cytosol)

150. HMR 2558
   15(R)-hydroperoxy-EPE + 2 H+ ⇌ 15-Hydroperoxyeicosatetraenoic acid  (cytosol)

151. HMR 2571
   15(R)-HEPE + H2O ⇌ 15(R)-hydroperoxy-EPE + 2 H+  (endoplasmic reticulum)

152. Prostaglandin-Endoperoxide Synthase
   H+ + NADPH + 2 O2 + Timnodonic acid C20:5, n-3 ⇌ PGH3 + H2O + NADP+  (cytosol)

153. Long-Chain-Fatty-Acid Coenzyme A Ligase
   ATP + CoA + Dodecanoate (n-C12:0) ⇌ AMP + Dodecanoyl-CoA (n-C12:0CoA) + Diphosphate  (endoplasmic reticulum)

154. Long-Chain-Fatty-Acid Coenzyme A Ligase
   Tridecanoic Acid + ATP + CoA ⇌ Tridecanoyl Coenzyme A + AMP + Diphosphate  (endoplasmic reticulum)

155. Long-Chain-Fatty-Acid Coenzyme A Ligase
   ATP + CoA + Tetradecanoate (n-C14:0) ⇌ AMP + Diphosphate + Tetradecanoyl-CoA (n-C14:0CoA)  (endoplasmic reticulum)

156. Long-Chain-Fatty-Acid Coenzyme A Ligase
   5Z-Tetradecenoic Acid + ATP + CoA ⇌ 5Z-Tetradecenoyl Coenzyme A + AMP + Diphosphate  (endoplasmic reticulum)

157. Long-Chain-Fatty-Acid Coenzyme A Ligase
   ATP + CoA + Tetradecenoate (n-C14:1) ⇌ 9E-Tetradecenoyl Coenzyme A + AMP + Diphosphate  (endoplasmic reticulum)

158. Long-Chain-Fatty-Acid Coenzyme A Ligase
   7Z-Tetradecenoic Acid + ATP + CoA ⇌ Cis-Myrist-7-Enoyl Coenzyme A + AMP + Diphosphate  (endoplasmic reticulum)

159. Long-Chain-Fatty-Acid Coenzyme A Ligase
   ATP + CoA + Pentadecanoate C150 ⇌ AMP + Diphosphate + Pentadecanoyl Coenzyme A  (endoplasmic reticulum)

160. Long-Chain-Fatty-Acid Coenzyme A Ligase
   7Z-Hexadecenoic Acid + ATP + CoA ⇌ 7Z-Hexadecenoyl Coenzyme A + AMP + Diphosphate  (endoplasmic reticulum)

161. Long-Chain-Fatty-Acid Coenzyme A Ligase
   ATP + CoA + Heptadecanoate C170 ⇌ AMP + Heptadecanoyl coa + Diphosphate  (endoplasmic reticulum)

162. Long-Chain-Fatty-Acid Coenzyme A Ligase
   10Z-Heptadecenoic Acid + ATP + CoA ⇌ 10Z-Heptadecenoyl Coenzyme A + AMP + Diphosphate  (endoplasmic reticulum)

163. Long-Chain-Fatty-Acid Coenzyme A Ligase
   9Z-Heptadecenoic Acid + ATP + CoA ⇌ 9Z-Heptadecenoyl Coenzyme A + AMP + Diphosphate  (endoplasmic reticulum)

164. Long-Chain-Fatty-Acid Coenzyme A Ligase
   ATP + CoA + Octadecanoate (n-C18:0) ⇌ AMP + Diphosphate + Stearoyl-CoA (n-C18:0CoA)  (endoplasmic reticulum)

165. Long-Chain-Fatty-Acid Coenzyme A Ligase
   ATP + CoA + Elaidic acid ⇌ 9E-Octadecenoic Acid + AMP + Diphosphate  (endoplasmic reticulum)

166. Long-Chain-Fatty-Acid Coenzyme A Ligase
   13Z-Octadecenoic Acid + ATP + CoA ⇌ 13Z-Octadecenoyl Coenzyme A + AMP + Diphosphate  (endoplasmic reticulum)

167. Long-Chain-Fatty-Acid Coenzyme A Ligase
   ATP + CoA + Vaccenic acid ⇌ AMP + Diphosphate + Vaccenyl coenzyme A  (endoplasmic reticulum)

168. Long-Chain-Fatty-Acid Coenzyme A Ligase
   ATP + CoA + Linoelaidic acid (all trans C18:2) ⇌ AMP + Linoelaidyl coenzyme A + Diphosphate  (endoplasmic reticulum)

169. Long-Chain-Fatty-Acid Coenzyme A Ligase
   Nonadecanoic Acid + ATP + CoA ⇌ Nonadecanoyl Coenzyme A + AMP + Diphosphate  (endoplasmic reticulum)

170. Long-Chain-Fatty-Acid Coenzyme A Ligase
   Arachidic acid + ATP + CoA ⇌ AMP + Arachidyl coenzyme A + Diphosphate  (endoplasmic reticulum)

171. Long-Chain-Fatty-Acid Coenzyme A Ligase
   11-cis-eicosenoate + ATP + CoA ⇌ 11-cis-eicosenoyl-CoA + AMP + Diphosphate  (endoplasmic reticulum)

172. RE3225
   11-cis-eicosenoyl-CoA + H+ + Malonyl CoA ⇌ 3-oxo-13cis-docosenoyl-CoA + CO2 + CoA  (endoplasmic reticulum)

173. RE3230
   3-oxo-13cis-docosenoyl-CoA + H+ + NADPH ⇌ 3(S)-hydroxy-13cis-docosenoyl-CoA + NADP+  (endoplasmic reticulum)

174. RE3231
   3(S)-hydroxy-13cis-docosenoyl-CoA ⇌ Trans,cis-2,13-docosadienoyl-CoA + H2O  (endoplasmic reticulum)

175. RE3232
   Trans,cis-2,13-docosadienoyl-CoA + H+ + NADPH ⇌ Cis-13-docosenoyl-CoA + NADP+  (endoplasmic reticulum)

176. Long-Chain-Fatty-Acid Coenzyme A Ligase
   ATP + CoA + 13Z)-13-docosenoic acid ⇌ Cis-13-docosenoyl-CoA + AMP + Diphosphate  (endoplasmic reticulum)

177. RE3226
   Cis-13-docosenoyl-CoA + H+ + Malonyl CoA ⇌ 3-oxo-cis-15-tetracosaenoyl-CoA + CO2 + CoA  (endoplasmic reticulum)

178. RE3234
   3-oxo-cis-15-tetracosaenoyl-CoA + H+ + NADPH ⇌ 3(S)-hydroxy-cis-15-tetracosaenoyl-CoA + NADP+  (endoplasmic reticulum)

179. RE3235
   3(S)-hydroxy-cis-15-tetracosaenoyl-CoA ⇌ Trans,cis-2,15-tetracosadienoyl-CoA + H2O  (endoplasmic reticulum)

180. RE3236
   Trans,cis-2,15-tetracosadienoyl-CoA + H+ + NADPH ⇌ NADP+ + Nervonyl coenzyme A  (endoplasmic reticulum)

181. Long-Chain-Fatty-Acid Coenzyme A Ligase
   ATP + CoA + Nervonic acid ⇌ AMP + Nervonyl coenzyme A + Diphosphate  (endoplasmic reticulum)

182. RE3229
   Trans,cis-2,11-eicosadienoyl-CoA + H+ + NADPH ⇌ 11-cis-eicosenoyl-CoA + NADP+  (endoplasmic reticulum)

183. Long-Chain-Fatty-Acid Coenzyme A Ligase
   13Z-Eicosenoic Acid + ATP + CoA ⇌ 13Z-Eicosenoyl Coenzyme A + AMP + Diphosphate  (endoplasmic reticulum)

184. Long-Chain-Fatty-Acid Coenzyme A Ligase
   9Z-Eicosenoic Acid + ATP + CoA ⇌ 9Z-Eicosenoyl Coenzyme A + AMP + Diphosphate  (endoplasmic reticulum)

185. Long-Chain-Fatty-Acid Coenzyme A Ligase
   8Z,11Z-Eicosadienoic Acid + ATP + CoA ⇌ 8Z,11Z-Eicosadienoyl Coenzyme A + AMP + Diphosphate  (endoplasmic reticulum)

186. Long-Chain-Fatty-Acid Coenzyme A Ligase
   5Z,8Z,11Z-Eicosatrienoic Acid + ATP + CoA ⇌ 5Z,8Z,11Z-Eicosatrienoyl Coenzyme A + AMP + H+ + Diphosphate  (endoplasmic reticulum)

187. Long-Chain-Fatty-Acid Coenzyme A Ligase
   Heneicosanoic Acid + ATP + CoA ⇌ Heneicosanoyl Coenzyme A + AMP + Diphosphate  (endoplasmic reticulum)

188. Long-Chain-Fatty-Acid Coenzyme A Ligase
   ATP + CoA + Behenate, Docosanoate ⇌ AMP + Docosanoyl Coenzyme A + Diphosphate  (endoplasmic reticulum)

189. Long-Chain-Fatty-Acid Coenzyme A Ligase
   11Z-Docosenoic Acid + ATP + CoA ⇌ 11Z-Docosenoyl Coenzyme A + AMP + Diphosphate  (endoplasmic reticulum)

190. Long-Chain-Fatty-Acid Coenzyme A Ligase
   Tricosanoic Acid + ATP + CoA ⇌ Tricosanoyl Coenzyme A + AMP + Diphosphate  (endoplasmic reticulum)

191. Long-Chain-Fatty-Acid Coenzyme A Ligase
   ATP + CoA + Lignoceric acid ⇌ AMP + Diphosphate + Tetracosanoyl CoA n C240CoA  (endoplasmic reticulum)

192. Long-Chain-Fatty-Acid Coenzyme A Ligase
   ATP + CoA + Hexacosanoate n C260 ⇌ AMP + Hexacosanoyl CoA n C260CoA + Diphosphate  (endoplasmic reticulum)

193. Long-Chain-Fatty-Acid Coenzyme A Ligase
   17Z-Hexacosenoic Acid + ATP + CoA ⇌ 17Z-Hexacosenoyl Coenzyme A + AMP + Diphosphate  (endoplasmic reticulum)

194. Long-Chain-Fatty-Acid Coenzyme A Ligase
   ATP + CoA + Stearidonic acid C18:4, n-3 ⇌ AMP + Diphosphate + Stearidonyl coenzyme A  (endoplasmic reticulum)

195. Long-Chain-Fatty-Acid Coenzyme A Ligase
   ATP + CoA + Eicosatetranoic acid ⇌ AMP + Eicosatetranoyl coenzyme A + Diphosphate  (endoplasmic reticulum)

196. Long-Chain-Fatty-Acid Coenzyme A Ligase
   ATP + Clupanodonic acid + CoA ⇌ AMP + Clupanodonyl CoA + Diphosphate  (endoplasmic reticulum)

197. Long-Chain-Fatty-Acid Coenzyme A Ligase
   ATP + CoA + Tetracosapentaenoic acid, n-3 ⇌ AMP + Diphosphate + Tetracosapentaenoyl coenzyme A, n-3  (endoplasmic reticulum)

198. Long-Chain-Fatty-Acid Coenzyme A Ligase
   ATP + CoA + Cervonic acid, C22:6 n-3 ⇌ AMP + Cervonyl coenzyme A + Diphosphate  (endoplasmic reticulum)

199. Long-Chain-Fatty-Acid Coenzyme A Ligase
   11Z,14Z,17Z-Eicosatrienoic Acid + ATP + CoA ⇌ 11Z,14Z,17Z-Eicosatrienoyl Coenzyme A + AMP + Diphosphate  (endoplasmic reticulum)

200. Long-Chain-Fatty-Acid Coenzyme A Ligase
   13Z,16Z,19Z-Docosatrienoic Acid + ATP + CoA ⇌ 13Z,16Z,19Z-Docosatrienoyl Coenzyme A + AMP + Diphosphate  (endoplasmic reticulum)

201. Long-Chain-Fatty-Acid Coenzyme A Ligase
   ATP + CoA + Dihomo-gamma-linolenic acid (n-6) ⇌ AMP + Dihomo-gamma-linolenyl coenzyme A + Diphosphate  (endoplasmic reticulum)

202. Long-Chain-Fatty-Acid Coenzyme A Ligase
   Adrenic acid + ATP + CoA ⇌ Adrenyl coenzyme A + AMP + Diphosphate  (endoplasmic reticulum)

203. Long-Chain-Fatty-Acid Coenzyme A Ligase
   ATP + CoA + Tetracosatetraenoic acid n-6 ⇌ AMP + Diphosphate + Tetracosatetraenoyl coenzyme A  (endoplasmic reticulum)

204. Long-Chain-Fatty-Acid Coenzyme A Ligase
   ATP + CoA + Docosa-4,7,10,13,16-pentaenoic acid (n-6) ⇌ AMP + Docosa-4,7,10,13,16-pentaenoyl coenzyme A + Diphosphate  (endoplasmic reticulum)

205. Long-Chain-Fatty-Acid Coenzyme A Ligase
   11Z,14Z-Eicosadienoic Acid + ATP + CoA ⇌ Cis,cis-11,14-eicosadienoyl-CoA + AMP + Diphosphate  (endoplasmic reticulum)

206. Long-Chain-Fatty-Acid Coenzyme A Ligase
   13Z,16Z-Docosadienoic Acid + ATP + CoA ⇌ 13Z,16Z-Docosadienoyl Coenzyme A + AMP + Diphosphate  (endoplasmic reticulum)

207. 2, 4-Dienoyl Coenzyme A Reductase (NADPH)
   2-Trans-Cis,Cis,Cis,Cis-4,8,11,14-Eicosapentaenoyl Coenzyme A + H+ + NADPH ⇌ Trans-3-Cis-8,11,14-Eicosatetraenoyl Coenzyme A + NADP+  (mitochondria)

208. Dodecenoyl Coenzyme A Isomerase
   Trans-3-Cis-8,11,14-Eicosatetraenoyl Coenzyme A ⇌ Trans-2-cis,cis,cis-8,11,14-eicosatetraenoyl-CoA  (mitochondria)

209. Medium-Chain Acyl Coenzyme A Dehydrogenase
   Dihomo-gamma-linolenyl coenzyme A + FAD ⇌ Trans-2-cis,cis,cis-8,11,14-eicosatetraenoyl-CoA + FADH2  (mitochondria)

210. Enoyl Coenzyme A Hydratase
   Trans-2-cis,cis,cis-8,11,14-eicosatetraenoyl-CoA + H2O ⇌ 3(S)-Hydroxy-Dihomo-Gama-Linolenoyl Coenzyme A  (mitochondria)

211. 3-Hydroxyacyl Coenzyme A Dehydrogenase
   3(S)-Hydroxy-Dihomo-Gama-Linolenoyl Coenzyme A + NAD+ ⇌ 3-oxo-dihomo-gama-linolenoyl-CoA + H+ + NADH  (mitochondria)

212. Acetyl Coenzyme A C-Acyltransferase
   3-oxo-dihomo-gama-linolenoyl-CoA + CoA ⇌ Acetyl-CoA + Gamma-linolenoyl-CoA  (mitochondria)

213. Acetyl Coa carboxylase  mitochondrial, EC 6.4.1.2
   Acetyl-CoA + ATP + Bicarbonate ⇌ ADP + H+ + Malonyl CoA + Phosphate  (mitochondria)

214. Acetyl Coenzyme A C-Acyltransferase
   4Z,7Z,10Z-Hexadecatrienoyl Coenzyme A + Acetyl-CoA ⇌ 3-Oxo-6Z,9Z,12Z-Octadecatrienoyl Coenzyme A + CoA  (mitochondria)

215. 3-Hydroxyacyl Coenzyme A Dehydrogenase
   3(S)-Hydroxy-6Z,9Z,12Z-Octadecatrienoyl Coenzyme A + NAD+ ⇌ 3-Oxo-6Z,9Z,12Z-Octadecatrienoyl Coenzyme A + H+ + NADH  (mitochondria)

216. Medium-Chain Acyl Coenzyme A Dehydrogenase
   FAD + Gamma-linolenoyl-CoA ⇌ 2E,6Z,9Z,12Z-Octadecatetraenoyl Coenzyme A + FADH2  (mitochondria)

217. Enoyl Coenzyme A Hydratase
   2E,6Z,9Z,12Z-Octadecatetraenoyl Coenzyme A + H2O ⇌ 3(S)-Hydroxy-6Z,9Z,12Z-Octadecatrienoyl Coenzyme A  (mitochondria)

218. Medium-Chain Acyl Coenzyme A Dehydrogenase
   4Z,7Z,10Z-Hexadecatrienoyl Coenzyme A + O2 ⇌ 2E,4Z,7Z,10Z-Hexadecatetraenoyl Coenzyme A + Hydrogen peroxide  (mitochondria)

219. 2, 4-Dienoyl Coenzyme A Reductase (NADPH)
   2E,4Z,7Z,10Z-Hexadecatetraenoyl Coenzyme A + H+ + NADPH ⇌ 3Z,7Z,10Z-Hexadecatrienoyl Coenzyme A + NADP+  (mitochondria)

220. B-ketoacyl synthetase (Iso-C14:0), EC 2.3.1.41
   14 H+ + Isobutyryl-CoA + 5 Malonyl CoA + 10 NADPH ⇌ 5 CO2 + 6 CoA + Fatty acid (Iso-C14:0) + 4 H2O + 10 NADP+  (cytosol)

221. B-ketoacyl synthetase (Anteiso-C17:1), EC 2.3.1.41
   2-Methylbutanoyl-CoA + 16 H+ + 6 Malonyl CoA + 11 NADPH ⇌ 6 CO2 + 7 CoA + Fatty acid (Anteiso-C17:1) + 5 H2O + 11 NADP+  (cytosol)

222. B-ketoacyl synthetase (Iso-C17:0), EC 2.3.1.41
   17 H+ + Isovaleryl-CoA + 6 Malonyl CoA + 12 NADPH ⇌ 6 CO2 + 7 CoA + Fatty acid (Iso-C17:0) + 5 H2O + 12 NADP+  (cytosol)

223. B-ketoacyl synthetase (Anteiso-C17:0), EC 2.3.1.41
   2-Methylbutanoyl-CoA + 17 H+ + 6 Malonyl CoA + 12 NADPH ⇌ 6 CO2 + 7 CoA + Fatty acid (Anteiso-C17:0) + 5 H2O + 12 NADP+  (cytosol)

224. B-ketoacyl synthetase (octadecanoate), EC 2.3.1.41
   Acetyl-CoA + 23 H+ + 8 Malonyl CoA + 16 NADPH ⇌ 8 CO2 + 9 CoA + 7 H2O + 16 NADP+ + Octadecanoate (n-C18:0)  (cytosol)

225. B-ketoacyl synthetase (n-C18:1)
   Acetyl-CoA + 22 H+ + 8 Malonyl CoA + 15 NADPH ⇌ 8 CO2 + 9 CoA + 7 H2O + 15 NADP+ + Octadecenoate (n-C18:1)  (cytosol)

226. B-ketoacyl synthetase (Iso-C15:0), EC 2.3.1.41
   14 H+ + Isovaleryl-CoA + 5 Malonyl CoA + 10 NADPH ⇌ 5 CO2 + 6 CoA + Fatty acid (Iso-C15:0) + 4 H2O + 10 NADP+  (cytosol)

227. B-ketoacyl synthetase (Anteiso-C15:0), EC 2.3.1.41
   2-Methylbutanoyl-CoA + 14 H+ + 5 Malonyl CoA + 10 NADPH ⇌ 5 CO2 + 6 CoA + Fatty acid (Anteiso-C15:0) + 4 H2O + 10 NADP+  (cytosol)

228. B-ketoacyl synthetase (Iso-C16:1), EC 2.3.1.41
   16 H+ + Isobutyryl-CoA + 6 Malonyl CoA + 11 NADPH ⇌ 6 CO2 + 7 CoA + Fatty acid (Iso-C16:1) + 5 H2O + 11 NADP+  (cytosol)

229. B-ketoacyl synthetase (Iso-C16:0), EC 2.3.1.41
   17 H+ + Isobutyryl-CoA + 6 Malonyl CoA + 12 NADPH ⇌ 6 CO2 + 7 CoA + Fatty acid (iso-C16:0) + 5 H2O + 12 NADP+  (cytosol)

230. B-ketoacyl synthetase (n-C16:1)
   Acetyl-CoA + 19 H+ + 7 Malonyl CoA + 13 NADPH ⇌ 7 CO2 + 8 CoA + 6 H2O + Hexadecenoate (n-C16:1) + 13 NADP+  (cytosol)

231. B-ketoacyl synthetase (Iso-C17:1), EC 2.3.1.41
   16 H+ + Isovaleryl-CoA + 6 Malonyl CoA + 11 NADPH ⇌ 6 CO2 + 7 CoA + Fatty acid (Iso-C17:1) + 5 H2O + 11 NADP+  (cytosol)

232. RE0344, EC 3.1.2.2
   H2O + Stearoyl-CoA (n-C18:0CoA) ⇌ CoA + H+ + Octadecanoate (n-C18:0)  (mitochondria)

233. RE0569
   Arachidyl coenzyme A + H+ + Malonyl CoA ⇌ 3-oxodocosanoyl-CoA(4-) + CO2 + CoA  (extracellular space)

234. RE0572, EC 1.3.1.93
   Trans-docos-2-enoyl-CoA + H+ + NADPH ⇌ Docosanoyl Coenzyme A + NADP+  (nucleus)

235. RE0573, EC 2.3.1.199
   Docosanoyl Coenzyme A + H+ + Malonyl CoA ⇌ 3-oxotetracosanoyl-CoA + CO2 + CoA  (nucleus)

236. RE0577
   Arachidyl coenzyme A + H2O ⇌ Arachidic acid + CoA + H+  (mitochondria)

237. RE0577
   Arachidyl coenzyme A + H2O ⇌ Arachidic acid + CoA + H+  (peroxisome/glyoxysome)

238. RE0578
   Docosanoyl Coenzyme A + H2O ⇌ CoA + Behenate, Docosanoate + H+  (mitochondria)

239. RE0578
   Docosanoyl Coenzyme A + H2O ⇌ CoA + Behenate, Docosanoate + H+  (peroxisome/glyoxysome)

240. RE0579
   H2O + Lignocericyl coenzyme A ⇌ CoA + H+ + Lignoceric acid  (mitochondria)

241. RE0579
   H2O + Lignocericyl coenzyme A ⇌ CoA + H+ + Lignoceric acid  (peroxisome/glyoxysome)

242. RE0580, EC 2.3.1.199
   H+ + Malonyl CoA + Palmitoyl-CoA (n-C16:0CoA) ⇌ 3-Oxooctadecanoyl-CoA + CO2 + CoA  (lysosome)

243. RE0580, EC 2.3.1.199
   H+ + Malonyl CoA + Palmitoyl-CoA (n-C16:0CoA) ⇌ 3-Oxooctadecanoyl-CoA + CO2 + CoA  (endoplasmic reticulum)

244. RE0581, EC 1.1.1.211, 1.1.1.330
   3-Oxooctadecanoyl-CoA + H+ + NADPH ⇌ 3-hydroxyoctadecanoyl-CoA(4-) + NADP+  (endoplasmic reticulum)

245. RE0582, EC 4.2.1.134
   3-hydroxyoctadecanoyl-CoA(4-) ⇌ H2O + Trans-Octadec-2-enoyl-CoA  (nucleus)

246. RE0583, EC 1.3.1.38, 1.3.1.93
   H+ + NADPH + Trans-Octadec-2-enoyl-CoA ⇌ NADP+ + Stearoyl-CoA (n-C18:0CoA)  (nucleus)

247. RE3241
   H+ + Hexadecenoyl-CoA (n-C16:1CoA) + Malonyl CoA ⇌ 3-oxo-cis-9-octadecenoyl-CoA + CO2 + CoA  (cytosol)

248. RE3242
   3-oxo-cis-9-octadecenoyl-CoA + H+ + NADPH ⇌ 3(S)-hydroxy-cis-9-octadecenoyl-CoA + NADP+  (cytosol)

249. RE3243
   3(S)-hydroxy-cis-9-octadecenoyl-CoA ⇌ Trans,cis-2,9-octadecadienoyl-CoA + H2O  (cytosol)

250. RE3244
   Trans,cis-2,9-octadecadienoyl-CoA + H+ + NADPH ⇌ NADP+ + Octadecenoyl-CoA (n-C18:1CoA)  (cytosol)

251. RE3224
   H+ + Malonyl CoA + Octadecenoyl-CoA (n-C18:1CoA) ⇌ 3-oxo-11-cis-eicosenoyl-CoA + CO2 + CoA  (cytosol)

252. RE3227
   3-oxo-11-cis-eicosenoyl-CoA + H+ + NADPH ⇌ 3(S)-hydroxy-11-cis-eicosenoyl-CoA + NADP+  (cytosol)

253. RE3228
   3(S)-hydroxy-11-cis-eicosenoyl-CoA ⇌ Trans,cis-2,11-eicosadienoyl-CoA + H2O  (cytosol)

254. RE3229
   Trans,cis-2,11-eicosadienoyl-CoA + H+ + NADPH ⇌ 11-cis-eicosenoyl-CoA + NADP+  (cytosol)

255. Long-Chain-Fatty-Acid Coenzyme A Ligase
   11-cis-eicosenoate + ATP + CoA ⇌ 11-cis-eicosenoyl-CoA + AMP + Diphosphate  (cytosol)

256. RE3225
   11-cis-eicosenoyl-CoA + H+ + Malonyl CoA ⇌ 3-oxo-13cis-docosenoyl-CoA + CO2 + CoA  (cytosol)

257. RE3230
   3-oxo-13cis-docosenoyl-CoA + H+ + NADPH ⇌ 3(S)-hydroxy-13cis-docosenoyl-CoA + NADP+  (cytosol)

258. RE3231
   3(S)-hydroxy-13cis-docosenoyl-CoA ⇌ Trans,cis-2,13-docosadienoyl-CoA + H2O  (cytosol)

259. RE3232
   Trans,cis-2,13-docosadienoyl-CoA + H+ + NADPH ⇌ Cis-13-docosenoyl-CoA + NADP+  (cytosol)

260. Long-Chain-Fatty-Acid Coenzyme A Ligase
   ATP + CoA + 13Z)-13-docosenoic acid ⇌ Cis-13-docosenoyl-CoA + AMP + Diphosphate  (cytosol)

261. RE3226
   Cis-13-docosenoyl-CoA + H+ + Malonyl CoA ⇌ 3-oxo-cis-15-tetracosaenoyl-CoA + CO2 + CoA  (cytosol)

262. RE3234
   3-oxo-cis-15-tetracosaenoyl-CoA + H+ + NADPH ⇌ 3(S)-hydroxy-cis-15-tetracosaenoyl-CoA + NADP+  (cytosol)

263. RE3235
   3(S)-hydroxy-cis-15-tetracosaenoyl-CoA ⇌ Trans,cis-2,15-tetracosadienoyl-CoA + H2O  (cytosol)

264. RE3236
   Trans,cis-2,15-tetracosadienoyl-CoA + H+ + NADPH ⇌ NADP+ + Nervonyl coenzyme A  (cytosol)

265. Very-Long-Chain 3-Oxoacyl Coenzyme A Synthase
   H+ + Malonyl CoA + Nervonyl coenzyme A ⇌ 3-Oxo-Hexacosenoyl Coenzyme A + CO2 + CoA  (cytosol)

266. Very-Long-Chain 3-Oxoacyl Coenzyme A Reductase
   3-Oxo-Hexacosenoyl Coenzyme A + H+ + NADPH ⇌ 3(S)-Hydroxy-Hexacosenoyl Coenzyme A + NADP+  (cytosol)

267. Very-Long-Chain (3R)-3-Hydroxyacyl Coenzyme A Dehydratase
   3(S)-Hydroxy-Hexacosenoyl Coenzyme A ⇌ Trans,Cis-2,17-Hexacosadienoyl Coenzyme A + H2O  (cytosol)

268. RE3237
   H2O + Nervonyl coenzyme A ⇌ CoA + H+ + Nervonic acid  (cytosol)

269. RE3239
   Cis-13-docosenoyl-CoA + H2O ⇌ CoA + 13Z)-13-docosenoic acid + H+  (cytosol)

270. RE3238
   11-cis-eicosenoyl-CoA + H2O ⇌ 11-cis-eicosenoate + CoA + H+  (cytosol)

271. RE3241
   H+ + Hexadecenoyl-CoA (n-C16:1CoA) + Malonyl CoA ⇌ 3-oxo-cis-9-octadecenoyl-CoA + CO2 + CoA  (endoplasmic reticulum)

272. RE3242
   3-oxo-cis-9-octadecenoyl-CoA + H+ + NADPH ⇌ 3(S)-hydroxy-cis-9-octadecenoyl-CoA + NADP+  (endoplasmic reticulum)

273. RE3243
   3(S)-hydroxy-cis-9-octadecenoyl-CoA ⇌ Trans,cis-2,9-octadecadienoyl-CoA + H2O  (endoplasmic reticulum)

274. RE3244
   Trans,cis-2,9-octadecadienoyl-CoA + H+ + NADPH ⇌ NADP+ + Octadecenoyl-CoA (n-C18:1CoA)  (endoplasmic reticulum)

275. RE3224
   H+ + Malonyl CoA + Octadecenoyl-CoA (n-C18:1CoA) ⇌ 3-oxo-11-cis-eicosenoyl-CoA + CO2 + CoA  (endoplasmic reticulum)

276. RE3227
   3-oxo-11-cis-eicosenoyl-CoA + H+ + NADPH ⇌ 3(S)-hydroxy-11-cis-eicosenoyl-CoA + NADP+  (endoplasmic reticulum)

277. RE3228
   3(S)-hydroxy-11-cis-eicosenoyl-CoA ⇌ Trans,cis-2,11-eicosadienoyl-CoA + H2O  (endoplasmic reticulum)